One subsystem of Blautia hydrogenotrophica DSM 10507 (danielriosgarza/hungerGamesModel), a genome-scale metabolic model of Blautia hydrogenotrophica DSM 10507: 6 reactions and 15 genes.

1. butyrate---acetoacetate CoA-transferase
   acetoacetate + Butanoyl-CoA <=> Acetoacetyl-CoA + butyrate  (cytoplasm)
   Genes: 476272.21.peg.1382

2. Butyrate kinase, reversible, EC 2.7.2.7
   ATP + butyrate <=> ADP + Butanoyl phosphate  (cytoplasm)
   Genes: 476272.21.peg.2458 or 476272.21.peg.3447 or 476272.21.peg.1153 or 476272.21.peg.1200 or 476272.21.peg.69 or 476272.21.peg.3559 or 476272.21.peg.2520

3. Phosphate butyryltransferase (EC 2.3.1.19)
   Butanoyl-CoA + phosphate <=> Butanoyl phosphate + CoA  (cytoplasm)
   Genes: 476272.21.peg.3458 or 476272.21.peg.1201 or 476272.21.peg.3560 or 476272.21.peg.2521

4. R R butanediol dehydrogenase, EC 1.1.1.4
   R R 2 3 Butanediol + NAD+ <=> (R)-Acetoin + H+ + NADH  (cytoplasm)
   Genes: 476272.21.peg.759

5. acetoin dehydrogenase complex
   (R)-Acetoin + CoA + NAD+ <=> acetaldehyde + Acetyl-CoA + H+ + NADH  (cytoplasm)
   Genes: 476272.21.peg.1761 and 476272.21.peg.1762

6. (S,S)-Butane-2,3-diol:NAD+ oxidoreductase
   (S,S)-2,3-Butanediol + NAD+ <=> (S)-Acetoin + H+ + NADH  (cytoplasm)
   Genes: 476272.21.peg.759

Genes: 476272.21.peg.1761, 476272.21.peg.1762, 476272.21.peg.1382, 476272.21.peg.759, 476272.21.peg.2458, 476272.21.peg.3447, 476272.21.peg.1153, 476272.21.peg.1200, 476272.21.peg.69, 476272.21.peg.3559, 476272.21.peg.2520, 476272.21.peg.3458, 476272.21.peg.1201, 476272.21.peg.3560, 476272.21.peg.2521

Subsystem: Butanoate metabolism